One subsystem of miBC2022_Anaerotardibacter_muris_CLA_AA_M13-draft (thh32/MiMiC2), a genome-scale metabolic model of an organism or community that the file does not name: 8 reactions and 3 genes.

1. ATP:L-glutamate 5-phosphotransferase, EC 2.7.2.11
   ATP + L-Glutamate <-> ADP + L-Glutamyl 5-phosphate  (cytosol)
   Genes: NODE_4_length_184267_cov_51.118079_169102_167978

2. L-glutamate-5-semialdehyde:NADP+ 5-oxidoreductase (phosphorylating), EC 1.2.1.41
   H+ + NADPH + L-Glutamyl 5-phosphate -> Phosphate + NADP + L-Glutamate5-semialdehyde  (cytosol)
   Genes: NODE_4_length_184267_cov_51.118079_167945_166707

3. trans-4-Hydroxy-L-proline:NAD+ 5-oxidoreductase, EC 1.5.1.2
   NAD + trans-4-Hydroxy-L-proline -> 2 H+ + NADH + 3-Hydroxy-L-1-pyrroline-5-carboxylate  (cytosol)
   Genes: NODE_2_length_297936_cov_54.711142_237443_238231

4. trans-4-Hydroxy-L-proline:NADP+ 5-oxidoreductase, EC 1.5.1.2
   NADP + trans-4-Hydroxy-L-proline -> 2 H+ + NADPH + 3-Hydroxy-L-1-pyrroline-5-carboxylate  (cytosol)
   Genes: NODE_2_length_297936_cov_54.711142_237443_238231

5. (S)-4-Amino-5-oxopentanoate:NADP+ 5-oxidoreductase, EC 1.2.1.41
   NADPH + L-Glutamyl 1-phosphate -> Phosphate + NADP + L-Glutamate1-semialdehyde  (cytosol)
   Genes: NODE_4_length_184267_cov_51.118079_167945_166707

6. L-Proline:NAD+ 5-oxidoreductase, EC 1.5.1.2
   2 H+ + NADH + 1-Pyrroline-5-carboxylate -> NAD + L-Proline  (cytosol)
   Genes: NODE_2_length_297936_cov_54.711142_237443_238231

7. proline oxidase, EC 1.5.1.2
   L-Proline + Ubiquinone-8 -> H+ + 1-Pyrroline-5-carboxylate + Ubiquinol-8  (cytosol)
   Genes: NODE_2_length_297936_cov_54.711142_237443_238231

8. L-Proline:NADP+ 5-oxidoreductase, EC 1.5.1.2
   2 H+ + NADPH + 1-Pyrroline-5-carboxylate -> NADP + L-Proline  (cytosol)
   Genes: NODE_2_length_297936_cov_54.711142_237443_238231

Subsystem: L-proline biosynthesis I